One subsystem of 68892.124 (emmamglass/ProbioticsAndWomensHealth), a genome-scale metabolic model of Streptococcus infantis: 9 reactions and 7 genes.
The model file names no subsystems; reactions are grouped by the subsystem or pathway that their identifiers have in BiGG, VMH, KEGG or MetaCyc, so a group may be only a fragment of its pathway.
Gene identifiers with a prefix, such as std:SPPN_05010, appear to be sequence matches in KEGG and can belong to other species.

- Glycerophosphoethanolamine + H2O => Aminoethanol + H+ + Glycerol-3-phosphate in the cytosol. Glycerophosphodiester phosphodiesterase (Glycerophosphoethanolamine) (EC 3.1.4.2, 3.1.4.46), encoded by std:SPPN_05010.
- Glycerol-3-phosphate + NAD <=> NADH + H+ + Glycerone-phosphate in the cytosol. 1.1.1.8-RXN (EC 1.1.1.94), encoded by stv:V470_00685.
- NADP + Glycerol-3-phosphate <=> NADPH + H+ + Glycerone-phosphate in the cytosol. Glycerol-3-Phosphate Dehydrogenase (Nad(P)+)-(Nadp) (EC 1.1.1.94), encoded by stv:V470_00685.
- O2 + Glycerol-3-phosphate => H2O2 + Glycerone-phosphate in the cytosol. Glycerol-3-Phosphate Oxidase (EC 1.1.3.21), encoded by sgw:D7D53_09375.
- CDP-diacylglycerol + Glycerol-3-phosphate <=> CMP + H+ + Phosphatidylglycerophosphate in the cytosol. CDPdiacylglycerol:sn-glycerol-3-phosphate 3-phosphatidyltransferase (EC 2.7.8.5), encoded by sor:SOR_1970.
- Phosphatidylglycerophosphate + H2O <=> Phosphate + Phosphatidylglycerol in the cytosol. Phosphatidylglycerophosphate phosphohydrolase (EC 3.1.3.27), encoded by stg:MGAS15252_1403.
- 2 Phosphatidylglycerol <=> Glycerol + Cardiolipin in the cytosol. cardiolipin synthase (EC 2.7.8.-), encoded by smb:smi_1915.
- Glycerophosphocholine + H2O => Choline + H+ + Glycerol-3-phosphate in the cytosol. Sn-Glycero-3-Phosphocholine Glycerophosphohydrolase (EC 3.1.4.2, 3.1.4.46), encoded by std:SPPN_05010.
- CTP + 1,2-diacyl-sn-glycerol 3-phosphate <=> PPi + CDP-diacylglycerol in the cytosol. CTP:phosphatidate cytidyltransferase (EC 2.7.7.41), encoded by sgw:D7D53_00135.

Subsystem: Glycerophospholipid metabolism